One subsystem of SRR22360818_bin.16 (ParkinsonLab/Chicken_microbiome), a genome-scale metabolic model of an organism or community that the file does not name: 11 reactions and 8 genes.

1. 1-(5-phospho-D-ribosyl)-ATP:diphosphate phospho-alpha-D-ribosyl-transferase, EC 2.4.2.17
   ATP + PRPP → PPi + H+ + Phosphoribosyl-ATP  (cytosol)
   Genes: k141_63989_13312_13803

2. Phosphoribosyl-ATP pyrophosphohydrolase, EC 3.6.1.31
   H2O + Phosphoribosyl-ATP → PPi + 2 H+ + Phosphoribosyl-AMP  (cytosol)
   Genes: k141_39823_5453_6049

3. 1-(5-phospho-D-ribosyl)-AMP 1,6-hydrolase, EC 3.5.4.19
   H2O + Phosphoribosyl-AMP ⇌ phosphoribosylformiminoaicar-phosphate  (cytosol)
   Genes: k141_39823_5447_6052

4. N-(5'-Phospho-D-ribosylformimino)-5-amino-1- (5''-phospho-D-ribosyl)-4-imidazolecarboxamide ketol-isomerase, EC 5.3.1.16
   H+ + phosphoribosylformiminoaicar-phosphate ⇌ phosphoribulosylformimino-AICAR-phosphate  (cytosol)
   Genes: k141_39823_3804_4505

5. Imidazole-glycerol-3-phosphate synthase, EC 4.3.2.10
   2 H+ + L-Glutamate + D-erythro-imidazol-glycerol-phosphate + AICAR ⇌ L-Glutamine + phosphoribulosylformimino-AICAR-phosphate  (cytosol)

6. L-Histidinol-phosphate phosphohydrolase, EC 3.1.3.15
   H2O + L-histidinol-phosphate → Phosphate + L-Histidinol  (cytosol)
   Genes: k141_39823_6101_6916

7. L-Histidinol:NAD+ oxidoreductase, EC 1.1.1.23
   H2O + 2 NAD + L-Histidinol → 3 H+ + 2 NADH + L-Histidine  (cytosol)
   Genes: k141_39823_208_1482

8. L-Histidinol:NAD+ oxidoreductase, EC 1.1.1.23
   NAD + L-Histidinol ⇌ H+ + NADH + L-Histidinal  (cytosol)
   Genes: k141_39823_208_1482

9. L-Histidinal:NAD+ oxidoreductase, EC 1.1.1.23
   H2O + NAD + L-Histidinal → 2 H+ + NADH + L-Histidine  (cytosol)
   Genes: k141_39823_208_1482

10. 5-Amino-2-oxopentanoate:2-oxoglutarate aminotransferase, EC 2.6.1.9
   2-Oxoglutarate + L-histidinol-phosphate ⇌ L-Glutamate + imidazole acetol-phosphate  (cytosol)
   Genes: k141_39823_2068_3111

11. D-erythro-1-(Imidazol-4-yl)glycerol 3-phosphate hydro-lyase, EC 4.2.1.19
   D-erythro-imidazol-glycerol-phosphate → H2O + imidazole acetol-phosphate  (cytosol)
   Genes: k141_11770_1387_803

Subsystem: L-histidine biosynthesis